# Metabolic pathways - Rubinisphaera brasiliensis (part 3 of 6)
KEGG pathway pbs01100
Organism: Rubinisphaera brasiliensis (Prokaryotes > Bacteria > Planctomycetota > Rubinisphaera)
The steps and any description are KEGG's general ones. This genome's genes are matched to them by orthology.

## Tetrahydrofolate biosynthesis, GTP => THF (module M00126, partly present)
3) 2,5-Diaminopyrimidine nucleoside triphosphate <=> 2,5-Diamino-6-(5'-triphosphoryl-3',4'-trihydroxy-2'-oxopentyl)-amino-4-oxopyrimidine. Reaction R05048 (Plabr_2904), as in step 3 of module M00988.
4) 2,5-Diamino-6-(5'-triphosphoryl-3',4'-trihydroxy-2'-oxopentyl)-amino-4-oxopyrimidine <=> 7,8-Dihydroneopterin 3'-triphosphate. Reaction R04639 (Plabr_2904), as in step 4 of module M00988.
5) 7,8-Dihydroneopterin 3'-triphosphate <=> Dihydroneopterin phosphate. Reaction R04638. No gene is listed for this step.
6) Dihydroneopterin phosphate <=> 7,8-Dihydroneopterin. Reaction R04621. No gene is listed for this step.
  Alternative to steps 5-6: 7,8-Dihydroneopterin 3'-triphosphate <=> 7,8-Dihydroneopterin. 7,8-Dihydroneopterin 3'-triphosphate + 3 H2O <=> 7,8-Dihydroneopterin + 3 Orthophosphate (R04620, EC 3.1.3.1). Catalysed by alkaline phosphatase: Plabr_3298; alkaline phosphatase D: Plabr_1452, Plabr_3878, Plabr_4307.
7) 7,8-Dihydroneopterin <=> 6-(Hydroxymethyl)-7,8-dihydropterin. Reaction R03504. No gene is listed for this step.
8) 6-(Hydroxymethyl)-7,8-dihydropterin <=> 6-Hydroxymethyl-7,8-dihydropterin diphosphate. ATP + 6-(Hydroxymethyl)-7,8-dihydropterin <=> AMP + 6-Hydroxymethyl-7,8-dihydropterin diphosphate (R03503, EC 2.7.6.3). Catalysed by 2-amino-4-hydroxy-6-hydroxymethyldihydropteridine diphosphokinase: Plabr_0779.
9) From the product of step 7: 6-(Hydroxymethyl)-7,8-dihydropterin <=> Dihydropteroate. 6-(Hydroxymethyl)-7,8-dihydropterin + 4-Aminobenzoate <=> Dihydropteroate + H2O (R03066, EC 2.5.1.15). Catalysed by dihydropteroate synthase: Plabr_0523.
10) From the product of step 8: 6-Hydroxymethyl-7,8-dihydropterin diphosphate <=> Dihydropteroate. 6-Hydroxymethyl-7,8-dihydropterin diphosphate + 4-Aminobenzoate <=> Diphosphate + Dihydropteroate (R03067, EC 2.5.1.15). Catalysed by dihydropteroate synthase: Plabr_0523.
11) Dihydropteroate <=> Dihydrofolate. ATP + Dihydropteroate + L-Glutamate <=> ADP + Orthophosphate + Dihydrofolate (R02237, EC 6.3.2.12, 6.3.2.17). Catalysed by dihydrofolate synthase / folylpolyglutamate synthase: Plabr_2429.
12) Dihydrofolate <=> Tetrahydrofolate. Reaction R00936 or R00939. No gene is listed for this step.

## Histidine biosynthesis, PRPP => histidine (module M00026, partly present)
1) 5-Phospho-alpha-D-ribose 1-diphosphate <=> 1-(5-Phospho-D-ribosyl)-ATP. 1-(5-Phospho-D-ribosyl)-ATP + Diphosphate <=> ATP + 5-Phospho-alpha-D-ribose 1-diphosphate (R01071, EC 2.4.2.17). Catalysed by ATP phosphoribosyltransferase: Plabr_1918.
2) 1-(5-Phospho-D-ribosyl)-ATP <=> Phosphoribosyl-AMP. Reaction R04035. No gene is listed for this step.
3) Phosphoribosyl-AMP <=> 5-(5-Phospho-D-ribosylaminoformimino)-1-(5-phosphoribosyl)-imidazole-4-carboxamide. Phosphoribosyl-AMP + H2O <=> 5-(5-Phospho-D-ribosylaminoformimino)-1-(5-phosphoribosyl)-imidazole-4-carboxamide (R04037, EC 3.5.4.19). Catalysed by phosphoribosyl-AMP cyclohydrolase: Plabr_0159.
4) 5-(5-Phospho-D-ribosylaminoformimino)-1-(5-phosphoribosyl)-imidazole-4-carboxamide <=> N-(5'-Phospho-D-1'-ribulosylformimino)-5-amino-1-(5''-phospho-D-ribosyl)-4-imidazolecarboxamide (R04640, EC 5.3.1.16). Catalysed by phosphoribosylformimino-5-aminoimidazole carboxamide ribotide isomerase: Plabr_0443, Plabr_3509.
5) N-(5'-Phospho-D-1'-ribulosylformimino)-5-amino-1-(5''-phospho-D-ribosyl)-4-imidazolecarboxamide <=> D-erythro-1-(Imidazol-4-yl)glycerol 3-phosphate. N-(5'-Phospho-D-1'-ribulosylformimino)-5-amino-1-(5''-phospho-D-ribosyl)-4-imidazolecarboxamide + L-Glutamine <=> D-erythro-1-(Imidazol-4-yl)glycerol 3-phosphate + 1-(5'-Phosphoribosyl)-5-amino-4-imidazolecarboxamide + L-Glutamate (R04558, EC 4.3.2.10). Catalysed by imidazole glycerol-phosphate synthase subunit HisF: Plabr_0613; imidazole glycerol-phosphate synthase subunit HisH: Plabr_3508.
6) D-erythro-1-(Imidazol-4-yl)glycerol 3-phosphate <=> 3-(Imidazol-4-yl)-2-oxopropyl phosphate. D-erythro-1-(Imidazol-4-yl)glycerol 3-phosphate <=> 3-(Imidazol-4-yl)-2-oxopropyl phosphate + H2O (R03457, EC 4.2.1.19). Catalysed by imidazoleglycerol-phosphate dehydratase: Plabr_3377.
7) 3-(Imidazol-4-yl)-2-oxopropyl phosphate <=> L-Histidinol phosphate. L-Histidinol phosphate + 2-Oxoglutarate <=> 3-(Imidazol-4-yl)-2-oxopropyl phosphate + L-Glutamate (R03243, EC 2.6.1.9). Catalysed by histidinol-phosphate aminotransferase: Plabr_0866.
8) L-Histidinol phosphate <=> L-Histidinol. L-Histidinol phosphate + H2O <=> L-Histidinol + Orthophosphate (R03013, EC 3.1.3.15). Catalysed by histidinol-phosphatase: Plabr_2257.
9) L-Histidinol <=> L-Histidinal. L-Histidinol + NAD+ <=> L-Histidinal + NADH + H+ (R03012, EC 1.1.1.23). Catalysed by histidinol dehydrogenase: Plabr_3531.
10) L-Histidinal <=> L-Histidine. L-Histidinal + H2O + NAD+ <=> L-Histidine + NADH + H+ (R01163, EC 1.1.1.23). Catalysed by histidinol dehydrogenase: Plabr_3531.

## KDO2-lipid A biosynthesis, Raetz pathway, LpxL-LpxM type (module M00060, partly present)
1) UDP-N-acetyl-alpha-D-glucosamine <=> UDP-3-O-(3-hydroxytetradecanoyl)-N-acetylglucosamine. (3R)-3-Hydroxytetradecanoyl-[acyl-carrier protein] + UDP-N-acetyl-alpha-D-glucosamine <=> Acyl-carrier protein + UDP-3-O-(3-hydroxytetradecanoyl)-N-acetylglucosamine (R04567, EC 2.3.1.129). Catalysed by UDP-N-acetylglucosamine acyltransferase: Plabr_1444, Plabr_1702.
2) UDP-3-O-(3-hydroxytetradecanoyl)-N-acetylglucosamine <=> UDP-3-O-(3-hydroxytetradecanoyl)-D-glucosamine. UDP-3-O-(3-hydroxytetradecanoyl)-N-acetylglucosamine + H2O <=> UDP-3-O-(3-hydroxytetradecanoyl)-D-glucosamine + Acetate (R04587, EC 3.5.1.108). Catalysed by UDP-3-O-[3-hydroxymyristoyl] N-acetylglucosamine deacetylase: Plabr_1978.
3) UDP-3-O-(3-hydroxytetradecanoyl)-D-glucosamine <=> UDP-2,3-bis(3-hydroxytetradecanoyl)glucosamine. UDP-3-O-(3-hydroxytetradecanoyl)-D-glucosamine + (3R)-3-Hydroxytetradecanoyl-[acyl-carrier protein] <=> UDP-2,3-bis(3-hydroxytetradecanoyl)glucosamine + Acyl-carrier protein (R04550, EC 2.3.1.191). Catalysed by UDP-3-O-[3-hydroxymyristoyl] glucosamine N-acyltransferase: Plabr_4570.
4) UDP-2,3-bis(3-hydroxytetradecanoyl)glucosamine <=> Lipid X. UDP-2,3-bis(3-hydroxytetradecanoyl)glucosamine + H2O <=> UMP + Lipid X (R04549, EC 3.6.1.54). Catalysed by UDP-2,3-diacylglucosamine hydrolase: Plabr_4571.
5) UDP-2,3-bis(3-hydroxytetradecanoyl)glucosamine + Lipid X <=> Lipid A disaccharide. UDP-2,3-bis(3-hydroxytetradecanoyl)glucosamine + Lipid X <=> UDP + Lipid A disaccharide (R04606, EC 2.4.1.182). Catalysed by lipid-A-disaccharide synthase: Plabr_1222.
6) Lipid A disaccharide <=> 2,3,2'3'-Tetrakis(3-hydroxytetradecanoyl)-D-glucosaminyl-1,6-beta-D-glucosamine 1,4'-bisphosphate. ATP + Lipid A disaccharide <=> ADP + 2,3,2'3'-Tetrakis(3-hydroxytetradecanoyl)-D-glucosaminyl-1,6-beta-D-glucosamine 1,4'-bisphosphate (R04657, EC 2.7.1.130). Catalysed by tetraacyldisaccharide 4'-kinase: Plabr_1217.
7) 2,3,2'3'-Tetrakis(3-hydroxytetradecanoyl)-D-glucosaminyl-1,6-beta-D-glucosamine 1,4'-bisphosphate <=> 3-Deoxy-D-manno-octulosonyl-lipid IV(A). 2,3,2'3'-Tetrakis(3-hydroxytetradecanoyl)-D-glucosaminyl-1,6-beta-D-glucosamine 1,4'-bisphosphate + CMP-3-deoxy-D-manno-octulosonate <=> 3-Deoxy-D-manno-octulosonyl-lipid IV(A) + CMP (R04658, EC 2.4.99.12). Catalysed by 3-deoxy-D-manno-octulosonic-acid transferase: Plabr_0652.
8) 3-Deoxy-D-manno-octulosonyl-lipid IV(A) <=> KDO2-lipid IVA. 3-Deoxy-D-manno-octulosonyl-lipid IV(A) + CMP-3-deoxy-D-manno-octulosonate <=> KDO2-lipid IVA + CMP (R05074, EC 2.4.99.13). Catalysed by 3-deoxy-D-manno-octulosonic-acid transferase: Plabr_0652.
9) KDO2-lipid IVA <=> Lauroyl-KDO2-lipid IV(A). Dodecanoyl-[acyl-carrier protein] + KDO2-lipid IVA <=> Lauroyl-KDO2-lipid IV(A) + Acyl-carrier protein (R05146, EC 2.3.1.241). Catalysed by Kdo2-lipid IVA lauroyltransferase/acyltransferase: Plabr_2774.
10) Lauroyl-KDO2-lipid IV(A) <=> KDO2-lipid A. Reaction R05075. No gene is listed for this step.

## Heme biosynthesis, plants and bacteria, glutamate => heme (module M00121, partly present)
1) L-Glutamate <=> L-Glutamyl-tRNA(Glu). tRNA(Glu) + L-Glutamate + ATP <=> L-Glutamyl-tRNA(Glu) + Diphosphate + AMP (R05578, EC 6.1.1.17). Catalysed by glutamyl-tRNA synthetase: Plabr_2481.
2) L-Glutamyl-tRNA(Glu) <=> (S)-4-Amino-5-oxopentanoate. Reaction R04109 (Plabr_0031), as in step 1 of module M00926.
3) (S)-4-Amino-5-oxopentanoate <=> 5-Aminolevulinate. Reaction R02272 (Plabr_4783), as in step 2 of module M00926.
4) 5-Aminolevulinate <=> Porphobilinogen. Reaction R00036 (Plabr_4011), as in step 3 of module M00926.
5) Porphobilinogen <=> Hydroxymethylbilane. Reaction R00084 (Plabr_2100), as in step 4 of module M00926.
6) Hydroxymethylbilane <=> Uroporphyrinogen III. Reaction R03165 (Plabr_2840, Plabr_2083), as in step 5 of module M00926.
7) Uroporphyrinogen III <=> Coproporphyrinogen III. Reaction R03197 (Plabr_2406), as in step 6 of module M00926.
8) Coproporphyrinogen III <=> Protoporphyrinogen IX. Reaction R03220 or R06895. No gene is listed for this step.
9) Protoporphyrinogen IX <=> Protoporphyrin. Protoporphyrinogen IX + 3 Oxygen <=> Protoporphyrin + 3 Hydrogen peroxide (R03222, EC 1.3.3.4). Catalysed by protoporphyrinogen/coproporphyrinogen III oxidase: Plabr_2407.
10) Protoporphyrin <=> Heme. Protoporphyrin + Fe2+ <=> Heme + 2 H+ (R00310, EC 4.98.1.1). Catalysed by protoporphyrin/coproporphyrin ferrochelatase: Plabr_0642.

## Riboflavin biosynthesis, plants and bacteria, GTP => riboflavin/FMN/FAD (module M00125, partly present)
1) GTP <=> 2,5-Diamino-6-(5-phospho-D-ribosylamino)pyrimidin-4(3H)-one. GTP + 4 H2O <=> Formate + 2,5-Diamino-6-(5-phospho-D-ribosylamino)pyrimidin-4(3H)-one + 2 Orthophosphate (R00425, EC 3.5.4.25). Catalysed by 3,4-dihydroxy 2-butanone 4-phosphate synthase / GTP cyclohydrolase II: Plabr_4695.
2) 2,5-Diamino-6-(5-phospho-D-ribosylamino)pyrimidin-4(3H)-one <=> 5-Amino-6-(5'-phosphoribosylamino)uracil. 2,5-Diamino-6-(5-phospho-D-ribosylamino)pyrimidin-4(3H)-one + H2O <=> 5-Amino-6-(5'-phosphoribosylamino)uracil + Ammonia (R03459, EC 3.5.4.26). Catalysed by diaminohydroxyphosphoribosylaminopyrimidine deaminase / 5-amino-6-(5-phosphoribosylamino)uracil reductase: Plabr_2819.
3) 5-Amino-6-(5'-phosphoribosylamino)uracil <=> 5-Amino-6-(5'-phospho-D-ribitylamino)uracil. 5-Amino-6-(5'-phospho-D-ribitylamino)uracil + NADP+ <=> 5-Amino-6-(5'-phosphoribosylamino)uracil + NADPH + H+ (R03458, EC 1.1.1.193). Catalysed by diaminohydroxyphosphoribosylaminopyrimidine deaminase / 5-amino-6-(5-phosphoribosylamino)uracil reductase: Plabr_2819.
4) 5-Amino-6-(5'-phospho-D-ribitylamino)uracil <=> 5-Amino-6-(1-D-ribitylamino)uracil. Reaction R07280. No gene is listed for this step.
5) New starting compound: D-Ribulose 5-phosphate <=> L-3,4-Dihydroxybutan-2-one 4-phosphate. D-Ribulose 5-phosphate <=> L-3,4-Dihydroxybutan-2-one 4-phosphate + Formate (R07281, EC 4.1.99.12). Catalysed by 3,4-dihydroxy 2-butanone 4-phosphate synthase / GTP cyclohydrolase II: Plabr_4695.
6) 5-Amino-6-(1-D-ribitylamino)uracil + L-3,4-Dihydroxybutan-2-one 4-phosphate <=> 6,7-Dimethyl-8-(D-ribityl)lumazine. 5-Amino-6-(1-D-ribitylamino)uracil + L-3,4-Dihydroxybutan-2-one 4-phosphate <=> 6,7-Dimethyl-8-(D-ribityl)lumazine + 2 H2O + Orthophosphate (R04457, EC 2.5.1.78). Catalysed by 6,7-dimethyl-8-ribityllumazine synthase: Plabr_0755.
7) 6,7-Dimethyl-8-(D-ribityl)lumazine <=> Riboflavin. 2 6,7-Dimethyl-8-(D-ribityl)lumazine <=> Riboflavin + 5-Amino-6-(1-D-ribitylamino)uracil (R00066, EC 2.5.1.9). Catalysed by riboflavin synthase: Plabr_2632.
8) Riboflavin <=> FMN. ATP + Riboflavin <=> ADP + FMN (R00549, EC 2.7.1.26). Catalysed by riboflavin kinase / FMN adenylyltransferase: riboflavin kinase (Plabr_2734).
9) FMN <=> FAD. ATP + FMN <=> Diphosphate + FAD (R00161, EC 2.7.7.2). Catalysed by riboflavin kinase / FMN adenylyltransferase: riboflavin kinase.

## Pimeloyl-ACP biosynthesis, BioC-BioH pathway, malonyl-ACP => pimeloyl-ACP (module M00572, partly present)
1) Malonyl-[acyl-carrier protein] <=> Malonyl-[acp] methyl ester. Reaction R09543. No gene is listed for this step.
2) Malonyl-[acp] methyl ester <=> 3-Ketoglutaryl-[acp] methyl ester. Malonyl-[acp] methyl ester + Malonyl-[acyl-carrier protein] <=> 3-Ketoglutaryl-[acp] methyl ester + CO2 + Acyl-carrier protein (R10115, EC 2.3.1.179). Catalysed by 3-oxoacyl-[acyl-carrier-protein] synthase II: Plabr_0658, Plabr_2326, Plabr_2500, Plabr_2836, Plabr_2931, Plabr_3455.
3) 3-Ketoglutaryl-[acp] methyl ester <=> 3-Hydroxyglutaryl-[acp] methyl ester. 3-Ketoglutaryl-[acp] methyl ester + NADPH + H+ <=> 3-Hydroxyglutaryl-[acp] methyl ester + NADP+ (R10116, EC 1.1.1.100). Catalysed by 3-oxoacyl-[acyl-carrier protein] reductase: Plabr_0595, Plabr_0749, Plabr_2376, Plabr_2863, Plabr_2934, Plabr_3260, Plabr_3469.
4) 3-Hydroxyglutaryl-[acp] methyl ester <=> Enoylglutaryl-[acp] methyl ester. 3-Hydroxyglutaryl-[acp] methyl ester <=> Enoylglutaryl-[acp] methyl ester + H2O (R10117, EC 4.2.1.59). Catalysed by 3-hydroxyacyl-[acyl-carrier-protein] dehydratase: Plabr_1031, Plabr_2025, Plabr_2932, Plabr_2935.
5) Enoylglutaryl-[acp] methyl ester <=> Glutaryl-[acp] methyl ester. Enoylglutaryl-[acp] methyl ester + NADPH + H+ <=> Glutaryl-[acp] methyl ester + NADP+ (R10118, EC 1.3.1.10). Catalysed by enoyl-[acyl-carrier protein] reductase I: Plabr_0842, Plabr_1269.
6) Glutaryl-[acp] methyl ester <=> 3-Ketopimeloyl-[acp] methyl ester. Glutaryl-[acp] methyl ester + Malonyl-[acyl-carrier protein] <=> 3-Ketopimeloyl-[acp] methyl ester + CO2 + Acyl-carrier protein (R10119, EC 2.3.1.179). Catalysed by 3-oxoacyl-[acyl-carrier-protein] synthase II: Plabr_0658, Plabr_2326, Plabr_2500, Plabr_2836, Plabr_2931, Plabr_3455.
7) 3-Ketopimeloyl-[acp] methyl ester <=> 3-Hydroxypimeloyl-[acp] methyl ester. 3-Ketopimeloyl-[acp] methyl ester + NADPH + H+ <=> 3-Hydroxypimeloyl-[acp] methyl ester + NADP+ (R10120, EC 1.1.1.100). Catalysed by 3-oxoacyl-[acyl-carrier protein] reductase: Plabr_0595, Plabr_0749, Plabr_2376, Plabr_2863, Plabr_2934, Plabr_3260, Plabr_3469.
8) 3-Hydroxypimeloyl-[acp] methyl ester <=> Enoylpimeloyl-[acp] methyl ester. 3-Hydroxypimeloyl-[acp] methyl ester <=> Enoylpimeloyl-[acp] methyl ester + H2O (R10121, EC 4.2.1.59). Catalysed by 3-hydroxyacyl-[acyl-carrier-protein] dehydratase: Plabr_1031, Plabr_2025, Plabr_2932, Plabr_2935.
9) Enoylpimeloyl-[acp] methyl ester <=> Pimeloyl-[acyl-carrier protein] methyl ester. Enoylpimeloyl-[acp] methyl ester + NADPH + H+ <=> Pimeloyl-[acyl-carrier protein] methyl ester + NADP+ (R10122, EC 1.3.1.10). Catalysed by enoyl-[acyl-carrier protein] reductase I: Plabr_0842, Plabr_1269.
10) Pimeloyl-[acyl-carrier protein] methyl ester <=> Pimeloyl-[acyl-carrier protein]. Reaction R09725. No gene is listed for this step.

## Methionine biosynthesis, aspartate => homoserine => methionine (module M00017, partly present)
1) L-Aspartate <=> 4-Phospho-L-aspartate. Reaction R00480 (Plabr_3561), as in step 1 of module M00527.
2) 4-Phospho-L-aspartate <=> L-Aspartate 4-semialdehyde. Reaction R02291 (Plabr_3483), as in step 2 of module M00527.
3) L-Aspartate 4-semialdehyde <=> L-Homoserine. L-Homoserine + NAD+ <=> L-Aspartate 4-semialdehyde + NADH + H+ (R01773, EC 1.1.1.3). Catalysed by homoserine dehydrogenase: Plabr_1363. Alternatively: L-Homoserine + NADP+ <=> L-Aspartate 4-semialdehyde + NADPH + H+ (R01775, EC 1.1.1.3). Catalysed by homoserine dehydrogenase: Plabr_1363.
4) L-Homoserine <=> O-Succinyl-L-homoserine. Succinyl-CoA + L-Homoserine <=> CoA + O-Succinyl-L-homoserine (R01777, EC 2.3.1.46). Catalysed by homoserine O-acetyltransferase/O-succinyltransferase: Plabr_4560.
5) O-Succinyl-L-homoserine <=> L-Cystathionine. O-Succinyl-L-homoserine + L-Cysteine <=> L-Cystathionine + Succinate (R03260, EC 2.5.1.48). Catalysed by cystathionine gamma-synthase: Plabr_4376.
6) From the product of step 3: L-Homoserine <=> O-Phospho-L-homoserine. Reaction R01771. No gene is listed for this step.
7) O-Phospho-L-homoserine <=> L-Cystathionine. Reaction R13363. No gene is listed for this step.
8) L-Cystathionine <=> L-Homocysteine. Reaction R01286. No gene is listed for this step.
9) L-Homocysteine <=> L-Methionine. 5-Methyltetrahydrofolate + L-Homocysteine <=> Tetrahydrofolate + L-Methionine (R00946, EC 2.1.1.13). Catalysed by 5-methyltetrahydrofolate--homocysteine methyltransferase: Plabr_2290.

## Siroheme biosynthesis, glutamyl-tRNA => siroheme (module M00846, partly present)
1) L-Glutamyl-tRNA(Glu) <=> (S)-4-Amino-5-oxopentanoate. Reaction R04109 (Plabr_0031), as in step 1 of module M00926.
2) (S)-4-Amino-5-oxopentanoate <=> 5-Aminolevulinate. Reaction R02272 (Plabr_4783), as in step 2 of module M00926.
3) 5-Aminolevulinate <=> Porphobilinogen. Reaction R00036 (Plabr_4011), as in step 3 of module M00926.
4) Porphobilinogen <=> Hydroxymethylbilane. Reaction R00084 (Plabr_2100), as in step 4 of module M00926.
5) Hydroxymethylbilane <=> Uroporphyrinogen III. Reaction R03165 (Plabr_2840, Plabr_2083), as in step 5 of module M00926.
6) Uroporphyrinogen III <=> Precorrin 2. 2 S-Adenosyl-L-methionine + Uroporphyrinogen III <=> 2 S-Adenosyl-L-homocysteine + Precorrin 2 (R03194, EC 2.1.1.107). Catalysed by uroporphyrinogen III methyltransferase / synthase: Plabr_2083.
7) Precorrin 2 <=> Sirohydrochlorin. Reaction R03947. No gene is listed for this step.
8) Sirohydrochlorin <=> Siroheme. Siroheme + 2 H+ <=> Fe2+ + Sirohydrochlorin (R02864, EC 4.99.1.4). Catalysed by sirohydrochlorin ferrochelatase: Plabr_4434.

## De novo pyrimidine biosynthesis, glutamine (+ PRPP) => UMP (module M00051, partly present)
1) L-Glutamine <=> Carbamoyl phosphate. 2 ATP + L-Glutamine + HCO3- + H2O <=> 2 ADP + Orthophosphate + L-Glutamate + Carbamoyl phosphate (R00575, EC 6.3.5.5). Catalysed by carbamoyl-phosphate synthase large subunit: Plabr_2706; carbamoyl-phosphate synthase small subunit: Plabr_2661.
2) Carbamoyl phosphate <=> N-Carbamoyl-L-aspartate. Carbamoyl phosphate + L-Aspartate <=> Orthophosphate + N-Carbamoyl-L-aspartate (R01397, EC 2.1.3.2). Catalysed by aspartate carbamoyltransferase catalytic subunit: Plabr_2726.
3) N-Carbamoyl-L-aspartate <=> (S)-Dihydroorotate. (S)-Dihydroorotate + H2O <=> N-Carbamoyl-L-aspartate (R01993, EC 3.5.2.3). Catalysed by dihydroorotase: Plabr_0318, Plabr_2725.
4) (S)-Dihydroorotate <=> Orotate. (S)-Dihydroorotate + NAD+ <=> Orotate + H+ + NADH (R01869, EC 1.3.1.14). Catalysed by dihydroorotate dehydrogenase electron transfer subunit: Plabr_4535; dihydroorotate dehydrogenase (NAD+) catalytic subunit: Plabr_4539.
5) Orotate + 5-Phospho-alpha-D-ribose 1-diphosphate <=> Orotidine 5'-phosphate. Orotidine 5'-phosphate + Diphosphate <=> Orotate + 5-Phospho-alpha-D-ribose 1-diphosphate (R01870, EC 2.4.2.10). Catalysed by orotate phosphoribosyltransferase: Plabr_4381.
6) Orotidine 5'-phosphate <=> UMP. Orotidine 5'-phosphate <=> UMP + CO2 (R00965, EC 4.1.1.23). Catalysed by orotidine-5'-phosphate decarboxylase: Plabr_2309.

## UDP-MurNAc biosynthesis, Fru-6P => UDP-MurNAc (module M00995, partly present)
1) D-Fructose 6-phosphate <=> D-Glucosamine 6-phosphate. L-Glutamine + D-Fructose 6-phosphate <=> L-Glutamate + D-Glucosamine 6-phosphate (R00768, EC 2.6.1.16). Catalysed by glutamine---fructose-6-phosphate transaminase (isomerizing): Plabr_1392.
2) D-Glucosamine 6-phosphate <=> alpha-D-Glucosamine 1-phosphate. Reaction R02060. No gene is listed for this step.
3) alpha-D-Glucosamine 1-phosphate <=> N-Acetyl-alpha-D-glucosamine 1-phosphate. Acetyl-CoA + alpha-D-Glucosamine 1-phosphate <=> CoA + N-Acetyl-alpha-D-glucosamine 1-phosphate (R05332, EC 2.3.1.157). Catalysed by bifunctional UDP-N-acetylglucosamine pyrophosphorylase / glucosamine-1-phosphate N-acetyltransferase: Plabr_0840.
4) N-Acetyl-alpha-D-glucosamine 1-phosphate <=> UDP-N-acetyl-alpha-D-glucosamine. UTP + N-Acetyl-alpha-D-glucosamine 1-phosphate <=> Diphosphate + UDP-N-acetyl-alpha-D-glucosamine (R00416, EC 2.7.7.23). Catalysed by UDP-N-acetylglucosamine/UDP-N-acetylgalactosamine diphosphorylase: Plabr_3550; bifunctional UDP-N-acetylglucosamine pyrophosphorylase / glucosamine-1-phosphate N-acetyltransferase: Plabr_0840.
5) UDP-N-acetyl-alpha-D-glucosamine <=> UDP-N-acetyl-3-(1-carboxyvinyl)-D-glucosamine. Phosphoenolpyruvate + UDP-N-acetyl-alpha-D-glucosamine <=> UDP-N-acetyl-3-(1-carboxyvinyl)-D-glucosamine + Orthophosphate (R00660, EC 2.5.1.7). Catalysed by UDP-N-acetylglucosamine 1-carboxyvinyltransferase: Plabr_0514.
6) UDP-N-acetyl-3-(1-carboxyvinyl)-D-glucosamine <=> UDP-N-acetylmuramate. UDP-N-acetylmuramate + NAD+ <=> UDP-N-acetyl-3-(1-carboxyvinyl)-D-glucosamine + NADH + H+ (R03191, EC 1.3.1.98). Catalysed by UDP-N-acetylmuramate dehydrogenase: Plabr_2587. Alternatively: UDP-N-acetylmuramate + NADP+ <=> UDP-N-acetyl-3-(1-carboxyvinyl)-D-glucosamine + NADPH + H+ (R03192, EC 1.3.1.98). Catalysed by UDP-N-acetylmuramate dehydrogenase: Plabr_2587.

## Pyrimidine deoxyribonucleotide biosynthesis, UDP => dTTP (module M00938, partly present)
1) UDP <=> dUDP. Reaction R02018 (Plabr_4335, Plabr_4337), as in step 7 of module M00053.
2) dUDP <=> dUTP. Reaction R02331 (Plabr_2660), as in step 8 of module M00053.
3) dUTP <=> dUMP. Reaction R02100. No gene is listed for this step.
4) dUMP <=> dTMP. 5,10-Methylenetetrahydrofolate + dUMP + NADPH + H+ <=> Tetrahydrofolate + dTMP + NADP+ (R06613, EC 2.1.1.148). Catalysed by thymidylate synthase (FAD): Plabr_0796.
5) dTMP <=> dTDP. ATP + dTMP <=> ADP + dTDP (R02094, EC 2.7.4.9). Catalysed by dTMP kinase: Plabr_1766.
6) dTDP <=> dTTP. ATP + dTDP <=> ADP + dTTP (R02093, EC 2.7.4.6). Catalysed by nucleoside-diphosphate kinase: Plabr_2660.

## Menaquinone biosynthesis, futalosine pathway (module M00930, partly present)
1) Chorismate <=> 3-[(1-Carboxyvinyl)oxy]benzoate. Chorismate <=> 3-[(1-Carboxyvinyl)oxy]benzoate + H2O (R10666, EC 4.2.1.151). Catalysed by chorismate dehydratase: Plabr_1361.
2) 3-[(1-Carboxyvinyl)oxy]benzoate <=> 6-Amino-6-deoxyfutalosine. S-Adenosyl-L-methionine + 3-[(1-Carboxyvinyl)oxy]benzoate + H2O <=> 6-Amino-6-deoxyfutalosine + L-Methionine + HCO3- (R10667, EC 2.5.1.120). Catalysed by aminodeoxyfutalosine synthase: Plabr_1336.
3) 6-Amino-6-deoxyfutalosine <=> Futalosine. 6-Amino-6-deoxyfutalosine + H2O <=> Futalosine + Ammonia (R10695, EC 3.5.4.40). Catalysed by aminodeoxyfutalosine deaminase: Plabr_1777.
4) Futalosine <=> Dehypoxanthine futalosine. Reaction R08587. No gene is listed for this step.
5) Dehypoxanthine futalosine <=> Cyclic dehypoxanthine futalosine. Dehypoxanthine futalosine + S-Adenosyl-L-methionine <=> Cyclic dehypoxanthine futalosine + 5'-Deoxyadenosine + L-Methionine (R08588, EC 1.21.98.1). Catalysed by cyclic dehypoxanthinyl futalosine synthase: Plabr_1360.
6) Cyclic dehypoxanthine futalosine <=> 1,4-Dihydroxy-6-naphthoate. Cyclic dehypoxanthine futalosine <=> 1,4-Dihydroxy-6-naphthoate + Glycerone (R08589, EC 4.1.99.29). Catalysed by 5,8-dihydroxy-2-naphthoate synthase: Plabr_2709.

## Thiamine biosynthesis, prokaryotes, AIR (+ DXP/glycine) => TMP/TPP (module M00895, partly present)
1) Sulfur-carrier protein <=> Adenylyl-[sulfur-carrier protein]. Reaction R07459. No gene is listed for this step.
2) Adenylyl-[sulfur-carrier protein] <=> Thiocarboxy-[sulfur-carrier protein]. Reaction R07461. No gene is listed for this step.
3) New starting compound: Glycine <=> Iminoglycine. Glycine + Oxygen <=> Iminoglycine + Hydrogen peroxide (R07463, EC 1.4.3.19). Catalysed by glycine oxidase: Plabr_2608, Plabr_2896.
4) 1-Deoxy-D-xylulose 5-phosphate + Iminoglycine + Thiocarboxy-[sulfur-carrier protein] <=> 2-[(2R,5Z)-2-Carboxy-4-methylthiazol-5(2H)-ylidene]ethyl phosphate. 1-Deoxy-D-xylulose 5-phosphate + Iminoglycine + Thiocarboxy-[sulfur-carrier protein] <=> 2-[(2R,5Z)-2-Carboxy-4-methylthiazol-5(2H)-ylidene]ethyl phosphate + Sulfur-carrier protein + 2 H2O (R10247, EC 2.8.1.10). Catalysed by thiazole synthase: Plabr_4026.
5) 2-[(2R,5Z)-2-Carboxy-4-methylthiazol-5(2H)-ylidene]ethyl phosphate <=> 2-(2-Carboxy-4-methylthiazol-5-yl)ethyl phosphate. Reaction R09977. No gene is listed for this step.
6) New starting compound: Aminoimidazole ribotide <=> 4-Amino-2-methyl-5-(phosphooxymethyl)pyrimidine. Aminoimidazole ribotide + S-Adenosyl-L-methionine <=> 4-Amino-2-methyl-5-(phosphooxymethyl)pyrimidine + 5'-Deoxyadenosine + L-Methionine + Formate + CO (R03472, EC 4.1.99.17). Catalysed by phosphomethylpyrimidine synthase: Plabr_0481.
7) 4-Amino-2-methyl-5-(phosphooxymethyl)pyrimidine <=> 4-Amino-5-hydroxymethyl-2-methylpyrimidine diphosphate. Reaction R04509. No gene is listed for this step.
8) 4-Amino-5-hydroxymethyl-2-methylpyrimidine diphosphate + 2-(2-Carboxy-4-methylthiazol-5-yl)ethyl phosphate <=> Thiamin monophosphate. 4-Amino-5-hydroxymethyl-2-methylpyrimidine diphosphate + 2-(2-Carboxy-4-methylthiazol-5-yl)ethyl phosphate <=> Thiamin monophosphate + Diphosphate + CO2 (R10712, EC 2.5.1.3). Catalysed by thiamine-phosphate pyrophosphorylase: Plabr_4061.
9) Thiamin monophosphate <=> Thiamin diphosphate. ATP + Thiamin monophosphate <=> ADP + Thiamin diphosphate (R00617, EC 2.7.4.16). Catalysed by thiamine-monophosphate kinase: Plabr_2354.

## Pantothenate biosynthesis, valine/L-aspartate => pantothenate (module M00119, partly present)
1) L-Valine <=> 3-Methyl-2-oxobutanoic acid. Reaction R01214 (Plabr_2136, Plabr_3516), as in step 5 of module M00019.
2) 3-Methyl-2-oxobutanoic acid <=> 2-Dehydropantoate. 5,10-Methylenetetrahydrofolate + 3-Methyl-2-oxobutanoic acid + H2O <=> Tetrahydrofolate + 2-Dehydropantoate (R01226, EC 2.1.2.11). Catalysed by 3-methyl-2-oxobutanoate hydroxymethyltransferase: Plabr_2137.
3) 2-Dehydropantoate <=> (R)-Pantoate. Reaction R02472. No gene is listed for this step.
4) New starting compound: L-Aspartate <=> beta-Alanine. L-Aspartate <=> beta-Alanine + CO2 (R00489, EC 4.1.1.15). Catalysed by glutamate decarboxylase: Plabr_1322.
5) (R)-Pantoate + beta-Alanine <=> Pantothenate. ATP + (R)-Pantoate + beta-Alanine <=> AMP + Diphosphate + Pantothenate (R02473, EC 6.3.2.1). Catalysed by pantoate--beta-alanine ligase: Plabr_4090.

## Pyridoxal phosphate biosynthesis, erythrose-4P => pyridoxal-P (module M00124, partly present)
1) D-Erythrose 4-phosphate <=> 4-Phospho-D-erythronate. Reaction R01825. No gene is listed for this step.
2) 4-Phospho-D-erythronate <=> 2-Oxo-3-hydroxy-4-phosphobutanoate. Reaction R04210. No gene is listed for this step.
3) 2-Oxo-3-hydroxy-4-phosphobutanoate <=> O-Phospho-4-hydroxy-L-threonine. O-Phospho-4-hydroxy-L-threonine + 2-Oxoglutarate <=> 2-Oxo-3-hydroxy-4-phosphobutanoate + L-Glutamate (R05085, EC 2.6.1.52). Catalysed by phosphoserine aminotransferase: Plabr_0485.
4) O-Phospho-4-hydroxy-L-threonine <=> 2-Amino-3-oxo-4-phosphonooxybutyrate. O-Phospho-4-hydroxy-L-threonine + NAD+ <=> 2-Amino-3-oxo-4-phosphonooxybutyrate + NADH + H+ (R05681, EC 1.1.1.262). Catalysed by 4-hydroxythreonine-4-phosphate dehydrogenase: Plabr_2516.
5) 2-Amino-3-oxo-4-phosphonooxybutyrate <=> 3-Amino-2-oxopropyl phosphate. 2-Amino-3-oxo-4-phosphonooxybutyrate <=> 3-Amino-2-oxopropyl phosphate + CO2 (R07406, EC 1.1.1.262). Catalysed by 4-hydroxythreonine-4-phosphate dehydrogenase: Plabr_2516.
6) 3-Amino-2-oxopropyl phosphate <=> Pyridoxine phosphate. 3-Amino-2-oxopropyl phosphate + 1-Deoxy-D-xylulose 5-phosphate <=> Pyridoxine phosphate + Orthophosphate + 2 H2O (R05838, EC 2.6.99.2). Catalysed by pyridoxine 5-phosphate synthase: Plabr_0023.
7) Pyridoxine phosphate <=> Pyridoxal phosphate. Reaction R00278. No gene is listed for this step.

## Methanofuran biosynthesis (module M00935, partly present)
1) D-Glyceraldehyde 3-phosphate <=> (5-Formylfuran-3-yl)methyl phosphate. (5-Formylfuran-3-yl)methyl phosphate + Orthophosphate + 2 H2O <=> 2 D-Glyceraldehyde 3-phosphate (R10935, EC 4.2.3.153). Catalysed by (5-formylfuran-3-yl)methyl phosphate synthase: Plabr_0427.
2) (5-Formylfuran-3-yl)methyl phosphate <=> [5-(Aminomethyl)furan-3-yl]methyl phosphate. Reaction R11038. No gene is listed for this step.
3) [5-(Aminomethyl)furan-3-yl]methyl phosphate <=> [5-(Aminomethyl)furan-3-yl]methyl diphosphate. [5-(Aminomethyl)furan-3-yl]methyl phosphate + ATP <=> [5-(Aminomethyl)furan-3-yl]methyl diphosphate + ADP (R11039, EC 2.7.4.31). Catalysed by 5-(aminomethyl)-3-furanmethanol phosphate kinase: Plabr_0913.
4) New starting compound: L-Tyrosine <=> Tyramine. Reaction R00736. No gene is listed for this step.
5) Tyramine <=> gamma-Glutamyltyramine. ATP + Tyramine + L-Glutamate <=> ADP + Orthophosphate + gamma-Glutamyltyramine (R10902, EC 6.3.4.24). Catalysed by tyramine---L-glutamate ligase: Plabr_4663.
6) [5-(Aminomethyl)furan-3-yl]methyl diphosphate + gamma-Glutamyltyramine <=> (4-{4-[2-(gamma-L-Glutamylamino)ethyl]phenoxymethyl}furan-2-yl)methanamine. [5-(Aminomethyl)furan-3-yl]methyl diphosphate + gamma-Glutamyltyramine <=> (4-{4-[2-(gamma-L-Glutamylamino)ethyl]phenoxymethyl}furan-2-yl)methanamine + Diphosphate (R11040, EC 2.5.1.131). Catalysed by (4-(4-[2-(gamma-L-glutamylamino)ethyl]phenoxymethyl)furan-2-yl)methanamine synthase: Plabr_4664.

## UDP-ManNAc3NAcA biosynthesis, UDP-GlcNAc => UDP-ManNAc3NAcA (module M01035, partly present)
1) UDP-N-acetyl-alpha-D-glucosamine <=> UDP-N-acetyl-2-amino-2-deoxy-D-glucuronate. UDP-N-acetyl-alpha-D-glucosamine + 2 NAD+ + H2O <=> UDP-N-acetyl-2-amino-2-deoxy-D-glucuronate + 2 NADH + 2 H+ (R00421, EC 1.1.1.136). Catalysed by UDP-N-acetyl-D-glucosamine dehydrogenase: Plabr_2248.
2) UDP-N-acetyl-2-amino-2-deoxy-D-glucuronate <=> UDP-2-acetamido-2-deoxy-alpha-D-ribo-hex-3-uluronate. UDP-N-acetyl-2-amino-2-deoxy-D-glucuronate + NAD+ <=> UDP-2-acetamido-2-deoxy-alpha-D-ribo-hex-3-uluronate + NADH + H+ (R10140, EC 1.1.1.335). Catalysed by UDP-N-acetyl-2-amino-2-deoxyglucuronate dehydrogenase: Plabr_1624; UDP-N-acetyl-2-amino-2-deoxyglucuronate dehydrogenase: Plabr_2773.
3) UDP-2-acetamido-2-deoxy-alpha-D-ribo-hex-3-uluronate <=> UDP-2-acetamido-3-amino-2,3-dideoxy-alpha-D-glucuronate. Reaction R10141. No gene is listed for this step.
4) UDP-2-acetamido-3-amino-2,3-dideoxy-alpha-D-glucuronate <=> UDP-2,3-diacetamido-2,3-dideoxy-alpha-D-glucuronate. Acetyl-CoA + UDP-2-acetamido-3-amino-2,3-dideoxy-alpha-D-glucuronate <=> CoA + UDP-2,3-diacetamido-2,3-dideoxy-alpha-D-glucuronate (R10100, EC 2.3.1.201). Catalysed by UDP-2-acetamido-3-amino-2,3-dideoxy-glucuronate N-acetyltransferase: Plabr_1623.
5) UDP-2,3-diacetamido-2,3-dideoxy-alpha-D-glucuronate <=> UDP-2,3-diacetamido-2,3-dideoxy-alpha-D-mannuronate (R09600, EC 5.1.3.23). Catalysed by UDP-GlcNAc3NAcA epimerase: Plabr_1618.

## Phenylalanine biosynthesis, chorismate => phenylpyruvate => phenylalanine (module M00024, partly present)
1) Chorismate <=> Prephenate (R01715, EC 5.4.99.5). Catalysed by chorismate mutase: Plabr_0334; chorismate mutase / prephenate dehydratase: Plabr_4798.
2) Prephenate <=> Phenylpyruvate. Prephenate <=> Phenylpyruvate + H2O + CO2 (R01373, EC 4.2.1.51). Catalysed by chorismate mutase / prephenate dehydratase: Plabr_4798.
3) Phenylpyruvate <=> L-Phenylalanine. L-Phenylalanine + 2-Oxoglutarate <=> Phenylpyruvate + L-Glutamate (R00694, EC 2.6.1.1, 2.6.1.9). Catalysed by aspartate aminotransferase: Plabr_3956; histidinol-phosphate aminotransferase: Plabr_0866.

## CMP-KDO biosynthesis, ribulose-5P => CMP-KDO (module M00063, partly present)
1) D-Ribulose 5-phosphate <=> D-Arabinose 5-phosphate. D-Arabinose 5-phosphate <=> D-Ribulose 5-phosphate (R01530, EC 5.3.1.13). Catalysed by arabinose-5-phosphate isomerase: Plabr_1376.
2) D-Arabinose 5-phosphate <=> 3-Deoxy-D-manno-octulosonate 8-phosphate. 3-Deoxy-D-manno-octulosonate 8-phosphate + Orthophosphate <=> Phosphoenolpyruvate + D-Arabinose 5-phosphate + H2O (R03254, EC 2.5.1.55). Catalysed by 2-dehydro-3-deoxyphosphooctonate aldolase (KDO 8-P synthase): Plabr_4006.
3) 3-Deoxy-D-manno-octulosonate 8-phosphate <=> 3-Deoxy-D-manno-octulosonate. Reaction R03350. No gene is listed for this step.
4) 3-Deoxy-D-manno-octulosonate <=> CMP-3-deoxy-D-manno-octulosonate. CTP + 3-Deoxy-D-manno-octulosonate <=> Diphosphate + CMP-3-deoxy-D-manno-octulosonate (R03351, EC 2.7.7.38). Catalysed by 3-deoxy-manno-octulosonate cytidylyltransferase (CMP-KDO synthetase): Plabr_2925.

## ADP-LDmanHep biosynthesis, sedoheptulose-7P => ADP-LDmanHep (module M00064, partly present)
1) Sedoheptulose 7-phosphate <=> D-glycero-beta-D-manno-Heptose 7-phosphate (R05645, EC 5.3.1.28). Catalysed by D-sedoheptulose 7-phosphate isomerase: Plabr_1822.
